Xylene degradation in Bifidobacterium longum subsp. longum (strain BBMN68)
Subsystem of Path2Models BMID000000141387, a genome-scale metabolic model of Bifidobacterium longum subsp. longum (strain BBMN68). It holds 1 reaction and 1 gene.
The model assigns no subsystems; reactions are grouped by the KEGG pathway of their KEGG reaction, so a group may be only a fragment of its pathway. Arrows are two-way because the pipeline did not curate directions.

1. acetaldehyde:NAD+ oxidoreductase (CoA-acetylating) (MNXR353_i), EC 1.2.1.10
   H(+) + NADH(2-) + acetyl-CoA(4-) <-> CoA + acetaldehyde + NAD(+)  (intracellular)
   Genes: BBMN68_1612